One subsystem of Path2Models BMID000000141401, a genome-scale metabolic model of Salmonella paratyphi A (strain ATCC 9150 / SARB42): 1 reaction and 1 gene.
The model assigns no subsystems; reactions are grouped by the KEGG pathway of their KEGG reaction, so a group may be only a fragment of its pathway. Arrows are two-way because the pipeline did not curate directions.

- H2O + phenylacetaldehyde + NAD(+) ⇌ 2 H(+) + NADH(2-) + phenylacetate in the intracellular. Phenylacetaldehyde:NAD+ oxidoreductase (EC 1.2.1.39, 1.2.1.5), encoded by SPA2997.

Subsystem: Styrene degradation